Heme synthesis in Staphylococcus aureus M0144
Subsystem of AGORA2 Staphylococcus aureus M0144, a genome-scale metabolic model of Staphylococcus aureus M0144, version 2.01. It holds 10 reactions and 10 genes.

1. glutamate-1-semialdehyde aminotransferase (G1SAT), EC 5.4.3.8
   L-Glutamate 1-semialdehyde <=> 5-Amino-4-oxopentanoate  (cytosol)
   Genes: UG5_RS17385 or UG5_RS16255
   MetaNetX MNXR2422

2. Porphobilinogen Synthase (PPBNGS), EC 4.2.1.24
   2 5-Amino-4-oxopentanoate => 2 Water + proton + Porphobilinogen  (cytosol)
   Genes: UG5_RS16260
   Rhea 24067; KEGG R00036; MetaNetX MNXR103095

3. Hydroxymethylbilane Synthase (HMBS), EC 2.5.1.61, 4.3.1.8
   Water + 4 Porphobilinogen => Hydroxymethylbilane + 4 Ammonium  (cytosol)
   Genes: UG5_RS16270
   Rhea 13188; KEGG R00084; MetaNetX MNXR100658

4. Uroporphyrinogen-Iii Synthase (UPP3S), EC 4.2.1.75
   Hydroxymethylbilane => Water + Uroporphyrinogen III  (cytosol)
   Genes: UG5_RS16265
   KEGG R03165; MetaNetX MNXR105139

5. Uroporphyrinogen Decarboxylase (Uroporphyrinogen Iii) (UPPDC1), EC 4.1.1.37
   4 proton + Uroporphyrinogen III => 4 Carbon dioxide + Coproporphyrinogen III  (cytosol)
   Genes: UG5_RS17090
   KEGG R03197; MetaNetX MNXR105140

6. Coproporphyrinogen Oxidase (O2 Required) (CPPPGO), EC 1.3.3.3
   Coproporphyrinogen III + 2 proton + O2 => 2 Carbon dioxide + 2 Water + Protoporphyrinogen IX  (cytosol)
   Genes: UG5_RS15855
   Rhea 18260; KEGG R03220; MetaNetX MNXR96880

7. protoporphyrin hydrolase (PPPH), EC 1.3.3.4
   3 O2 + 2 Protoporphyrinogen IX => 6 Water + 2 Protoporphyrin  (cytosol)
   Genes: UG5_RS17080
   MetaNetX MNXR69777

8. Ferrochelatase, Cytosol (FCLTc)
   Fe2+ + Protoporphyrin => 2 proton + Protoheme  (cytosol)
   Genes: UG5_RS17085
   MetaNetX MNXR70157

9. Heme O synthase (HEMEOS), EC 2.5.1.-
   Farnesyl diphosphate + Water + Protoheme => Heme O + Diphosphate  (cytosol)
   Genes: UG5_RS13160
   MetaNetX MNXR83103

10. uroporphyrinogen decarboxylase (uroporphyrinogen I) (UPPDC2b), EC 4.1.1.37
   UroporphyrinogenI + 4 proton => 4 Carbon dioxide + Coproporphyrinogen I  (cytosol)
   Genes: UG5_RS17090
   MetaNetX MNXR5289